Pathway: Biosynthesis of secondary metabolites - Ligilactobacillus ruminis (part 1 of 2)
KEGG pathway lrm01110
Organism: Ligilactobacillus ruminis (Prokaryotes > Bacteria > Bacilli > Ligilactobacillus)
Projected from a reference pathway through KEGG orthologs, so not all of it need apply to this organism.
Class: Pathway map

[Histidine biosynthesis, PRPP => histidine (module M00026, complete in this genome)]
1. 5-Phospho-alpha-D-ribose 1-diphosphate <=> 1-(5-Phospho-D-ribosyl)-ATP. 1-(5-Phospho-D-ribosyl)-ATP + Diphosphate <=> ATP + 5-Phospho-alpha-D-ribose 1-diphosphate (R01071, EC 2.4.2.17). Catalysed by ATP phosphoribosyltransferase: hisG (LRC_06610); ATP phosphoribosyltransferase regulatory subunit: hisS (LRC_06600).
2. 1-(5-Phospho-D-ribosyl)-ATP <=> Phosphoribosyl-AMP. 1-(5-Phospho-D-ribosyl)-ATP + H2O <=> Phosphoribosyl-AMP + Diphosphate (R04035, EC 3.6.1.31). Catalysed by phosphoribosyl-ATP pyrophosphohydrolase: hisI (LRC_06680).
3. Phosphoribosyl-AMP <=> 5-(5-Phospho-D-ribosylaminoformimino)-1-(5-phosphoribosyl)-imidazole-4-carboxamide. Phosphoribosyl-AMP + H2O <=> 5-(5-Phospho-D-ribosylaminoformimino)-1-(5-phosphoribosyl)-imidazole-4-carboxamide (R04037, EC 3.5.4.19). Catalysed by phosphoribosyl-AMP cyclohydrolase: hisL (LRC_06670).
4. 5-(5-Phospho-D-ribosylaminoformimino)-1-(5-phosphoribosyl)-imidazole-4-carboxamide <=> N-(5'-Phospho-D-1'-ribulosylformimino)-5-amino-1-(5''-phospho-D-ribosyl)-4-imidazolecarboxamide (R04640, EC 5.3.1.16). Catalysed by phosphoribosylformimino-5-aminoimidazole carboxamide ribotide isomerase: hisA (LRC_06650).
5. N-(5'-Phospho-D-1'-ribulosylformimino)-5-amino-1-(5''-phospho-D-ribosyl)-4-imidazolecarboxamide <=> D-erythro-1-(Imidazol-4-yl)glycerol 3-phosphate. N-(5'-Phospho-D-1'-ribulosylformimino)-5-amino-1-(5''-phospho-D-ribosyl)-4-imidazolecarboxamide + L-Glutamine <=> D-erythro-1-(Imidazol-4-yl)glycerol 3-phosphate + 1-(5'-Phosphoribosyl)-5-amino-4-imidazolecarboxamide + L-Glutamate (R04558, EC 4.3.2.10). Catalysed by imidazole glycerol-phosphate synthase subunit HisF: hisF (LRC_06660); imidazole glycerol-phosphate synthase subunit HisH: hisH (LRC_06640).
6. D-erythro-1-(Imidazol-4-yl)glycerol 3-phosphate <=> 3-(Imidazol-4-yl)-2-oxopropyl phosphate. D-erythro-1-(Imidazol-4-yl)glycerol 3-phosphate <=> 3-(Imidazol-4-yl)-2-oxopropyl phosphate + H2O (R03457, EC 4.2.1.19). Catalysed by imidazoleglycerol-phosphate dehydratase: hisB (LRC_06630).
7. 3-(Imidazol-4-yl)-2-oxopropyl phosphate <=> L-Histidinol phosphate. L-Histidinol phosphate + 2-Oxoglutarate <=> 3-(Imidazol-4-yl)-2-oxopropyl phosphate + L-Glutamate (R03243, EC 2.6.1.9). Catalysed by histidinol-phosphate aminotransferase: hisC (LRC_06690).
8. L-Histidinol phosphate <=> L-Histidinol. L-Histidinol phosphate + H2O <=> L-Histidinol + Orthophosphate (R03013, EC 3.1.3.15). Catalysed by histidinol-phosphatase (PHP family): hisK (LRC_06590).
9. L-Histidinol <=> L-Histidinal. L-Histidinol + NAD+ <=> L-Histidinal + NADH + H+ (R03012, EC 1.1.1.23). Catalysed by histidinol dehydrogenase: hisD (LRC_06620).
10. L-Histidinal <=> L-Histidine. L-Histidinal + H2O + NAD+ <=> L-Histidine + NADH + H+ (R01163, EC 1.1.1.23). Catalysed by histidinol dehydrogenase: hisD.

[Tryptophan biosynthesis, chorismate => tryptophan (module M00023, complete in this genome)]
1. Chorismate <=> Anthranilate. Chorismate + Ammonia <=> Anthranilate + Pyruvate + H2O (R00985, EC 4.1.3.27). Catalysed by anthranilate synthase component I: LRC_07900; anthranilate synthase component II: LRC_07910. Alternatively: Chorismate + L-Glutamine <=> Anthranilate + Pyruvate + L-Glutamate (R00986, EC 4.1.3.27). Catalysed by anthranilate synthase component I: LRC_07900; anthranilate synthase component II: LRC_07910.
2. Anthranilate <=> N-(5-Phospho-D-ribosyl)anthranilate. N-(5-Phospho-D-ribosyl)anthranilate + Diphosphate <=> Anthranilate + 5-Phospho-alpha-D-ribose 1-diphosphate (R01073, EC 2.4.2.18). Catalysed by anthranilate phosphoribosyltransferase: LRC_07920.
3. N-(5-Phospho-D-ribosyl)anthranilate <=> 1-(2-Carboxyphenylamino)-1-deoxy-D-ribulose 5-phosphate (R03509, EC 5.3.1.24). Catalysed by phosphoribosylanthranilate isomerase: LRC_07940.
4. 1-(2-Carboxyphenylamino)-1-deoxy-D-ribulose 5-phosphate <=> Indoleglycerol phosphate. 1-(2-Carboxyphenylamino)-1-deoxy-D-ribulose 5-phosphate <=> Indoleglycerol phosphate + CO2 + H2O (R03508, EC 4.1.1.48). Catalysed by indole-3-glycerol phosphate synthase: LRC_07930.
5. Indoleglycerol phosphate <=> L-Tryptophan. L-Serine + Indoleglycerol phosphate <=> L-Tryptophan + D-Glyceraldehyde 3-phosphate + H2O (R02722, EC 4.2.1.20). Catalysed by tryptophan synthase alpha chain: LRC_07960; tryptophan synthase beta chain: LRC_07950.

[Threonine biosynthesis, aspartate => homoserine => threonine (module M00018, complete in this genome)]
1. L-Aspartate <=> 4-Phospho-L-aspartate. ATP + L-Aspartate <=> ADP + 4-Phospho-L-aspartate (R00480, EC 2.7.2.4). Catalysed by aspartate kinase: lysC (LRC_13030), LRC_18430.
2. 4-Phospho-L-aspartate <=> L-Aspartate 4-semialdehyde. L-Aspartate 4-semialdehyde + Orthophosphate + NADP+ <=> 4-Phospho-L-aspartate + NADPH + H+ (R02291, EC 1.2.1.11). Catalysed by aspartate-semialdehyde dehydrogenase: asd (LRC_11140).
3. L-Aspartate 4-semialdehyde <=> L-Homoserine. L-Homoserine + NAD+ <=> L-Aspartate 4-semialdehyde + NADH + H+ (R01773, EC 1.1.1.3). Catalysed by homoserine dehydrogenase: LRC_01300. Alternatively: L-Homoserine + NADP+ <=> L-Aspartate 4-semialdehyde + NADPH + H+ (R01775, EC 1.1.1.3). Catalysed by homoserine dehydrogenase: LRC_01300.
4. L-Homoserine <=> O-Phospho-L-homoserine. ATP + L-Homoserine <=> ADP + O-Phospho-L-homoserine (R01771, EC 2.7.1.39). Catalysed by homoserine kinase: thrB (LRC_01310).
5. O-Phospho-L-homoserine <=> L-Threonine. O-Phospho-L-homoserine + H2O <=> L-Threonine + Orthophosphate (R01466, EC 4.2.3.1). Catalysed by threonine synthase: thrC (LRC_01290).

[dTDP-L-Rha biosynthesis, Glc-1P => dTDP-L-Rha (module M00793, complete in this genome)]
1. D-Glucose 1-phosphate <=> dTDP-glucose. dTTP + D-Glucose 1-phosphate <=> Diphosphate + dTDP-glucose (R02328, EC 2.7.7.24). Catalysed by glucose-1-phosphate thymidylyltransferase: rmlA (LRC_01110).
2. dTDP-glucose <=> dTDP-4-oxo-6-deoxy-D-glucose. dTDP-glucose <=> dTDP-4-oxo-6-deoxy-D-glucose + H2O (R06513, EC 4.2.1.46). Catalysed by dTDP-glucose 4,6-dehydratase: LRC_01120.
3. dTDP-4-oxo-6-deoxy-D-glucose <=> dTDP-4-dehydro-beta-L-rhamnose (R06514, EC 5.1.3.13). Catalysed by dTDP-4-dehydrorhamnose 3,5-epimerase: rmlC (LRC_01140).
4. dTDP-4-dehydro-beta-L-rhamnose <=> dTDP-L-rhamnose. dTDP-L-rhamnose + NADP+ <=> dTDP-4-dehydro-beta-L-rhamnose + NADPH + H+ (R02777, EC 1.1.1.133). Catalysed by dTDP-4-dehydrorhamnose reductase: rmlD (LRC_01130).

[C10-C20 isoprenoid biosynthesis, bacteria (module M00364, complete in this genome)]
1. Dimethylallyl diphosphate + Isopentenyl diphosphate <=> Geranyl diphosphate. Dimethylallyl diphosphate + Isopentenyl diphosphate <=> Diphosphate + Geranyl diphosphate (R01658, EC 2.5.1.1). Catalysed by geranylgeranyl diphosphate synthase, type II: LRC_08340.
2. Geranyl diphosphate + Isopentenyl diphosphate <=> trans,trans-Farnesyl diphosphate. Geranyl diphosphate + Isopentenyl diphosphate <=> Diphosphate + trans,trans-Farnesyl diphosphate (R02003, EC 2.5.1.10). Catalysed by geranylgeranyl diphosphate synthase, type II: LRC_08340.
3. trans,trans-Farnesyl diphosphate + Isopentenyl diphosphate <=> Geranylgeranyl diphosphate. trans,trans-Farnesyl diphosphate + Isopentenyl diphosphate <=> Diphosphate + Geranylgeranyl diphosphate (R02061, EC 2.5.1.29). Catalysed by geranylgeranyl diphosphate synthase, type II: LRC_08340.

[Cysteine biosynthesis, serine => cysteine (module M00021, complete in this genome)]
1. L-Serine <=> O-Acetyl-L-serine. L-Serine + Acetyl-CoA <=> O-Acetyl-L-serine + CoA (R00586, EC 2.3.1.30). Catalysed by serine O-acetyltransferase: metA (LRC_00270).
2. O-Acetyl-L-serine + Hydrogen sulfide <=> L-Cysteine. O-Acetyl-L-serine + Hydrogen sulfide <=> L-Cysteine + Acetate (R00897, EC 2.5.1.47). Catalysed by cysteine synthase: cysK (LRC_00280).

[Lysine biosynthesis, DAP aminotransferase pathway, aspartate => lysine (module M00527, partly present)]
1. L-Aspartate <=> 4-Phospho-L-aspartate. Reaction R00480 (lysC, LRC_18430), as in step 1 of module M00018.
2. 4-Phospho-L-aspartate <=> L-Aspartate 4-semialdehyde. Reaction R02291 (asd), as in step 2 of module M00018.
3. L-Aspartate 4-semialdehyde <=> (2S,4S)-4-Hydroxy-2,3,4,5-tetrahydrodipicolinate. L-Aspartate 4-semialdehyde + Pyruvate <=> (2S,4S)-4-Hydroxy-2,3,4,5-tetrahydrodipicolinate + H2O (R10147, EC 4.3.3.7). Catalysed by 4-hydroxy-tetrahydrodipicolinate synthase: dhdPS (LRC_12510).
4. (2S,4S)-4-Hydroxy-2,3,4,5-tetrahydrodipicolinate <=> 2,3,4,5-Tetrahydrodipicolinate. 2,3,4,5-Tetrahydrodipicolinate + NAD+ + H2O <=> (2S,4S)-4-Hydroxy-2,3,4,5-tetrahydrodipicolinate + NADH + H+ (R04198, EC 1.17.1.8). Catalysed by 4-hydroxy-tetrahydrodipicolinate reductase: dapB (LRC_09790). Alternatively: 2,3,4,5-Tetrahydrodipicolinate + NADP+ + H2O <=> (2S,4S)-4-Hydroxy-2,3,4,5-tetrahydrodipicolinate + NADPH + H+ (R04199, EC 1.17.1.8). Catalysed by 4-hydroxy-tetrahydrodipicolinate reductase: dapB.
5. 2,3,4,5-Tetrahydrodipicolinate <=> LL-2,6-Diaminoheptanedioate. Reaction R07613. No gene is listed for this step.
6. LL-2,6-Diaminoheptanedioate <=> meso-2,6-Diaminoheptanedioate (R02735, EC 5.1.1.7). Catalysed by diaminopimelate epimerase: dapF (LRC_12850).
7. meso-2,6-Diaminoheptanedioate <=> L-Lysine. meso-2,6-Diaminoheptanedioate <=> L-Lysine + CO2 (R00451, EC 4.1.1.20). Catalysed by diaminopimelate decarboxylase: lysA (LRC_00910), LRC_08780.

[Shikimate pathway, phosphoenolpyruvate + erythrose-4P => chorismate (module M00022, partly present)]
1. Phosphoenolpyruvate + D-Erythrose 4-phosphate <=> 2-Dehydro-3-deoxy-D-arabino-heptonate 7-phosphate. Phosphoenolpyruvate + D-Erythrose 4-phosphate + H2O <=> 2-Dehydro-3-deoxy-D-arabino-heptonate 7-phosphate + Orthophosphate (R01826, EC 2.5.1.54). Catalysed by 3-deoxy-7-phosphoheptulonate synthase: aroA (LRC_04910).
2. 2-Dehydro-3-deoxy-D-arabino-heptonate 7-phosphate <=> 3-Dehydroquinate. 2-Dehydro-3-deoxy-D-arabino-heptonate 7-phosphate <=> 3-Dehydroquinate + Orthophosphate (R03083, EC 4.2.3.4). Catalysed by 3-dehydroquinate synthase: aroB (LRC_04920).
3. 3-Dehydroquinate <=> 3-Dehydroshikimate. 3-Dehydroquinate <=> 3-Dehydroshikimate + H2O (R03084, EC 4.2.1.10). Catalysed by 3-dehydroquinate dehydratase I: aroD (LRC_04510).
4. 3-Dehydroshikimate <=> Shikimate. Reaction R02413. No gene is listed for this step.
5. Shikimate <=> Shikimate 3-phosphate. ATP + Shikimate <=> ADP + Shikimate 3-phosphate (R02412, EC 2.7.1.71). Catalysed by shikimate kinase: LRC_18940.
6. Shikimate 3-phosphate <=> 5-O-(1-Carboxyvinyl)-3-phosphoshikimate. Phosphoenolpyruvate + Shikimate 3-phosphate <=> Orthophosphate + 5-O-(1-Carboxyvinyl)-3-phosphoshikimate (R03460, EC 2.5.1.19). Catalysed by 3-phosphoshikimate 1-carboxyvinyltransferase: LRC_18960.
7. 5-O-(1-Carboxyvinyl)-3-phosphoshikimate <=> Chorismate. 5-O-(1-Carboxyvinyl)-3-phosphoshikimate <=> Chorismate + Orthophosphate (R01714, EC 4.2.3.5). Catalysed by chorismate synthase: LRC_18980.

[C5 isoprenoid biosynthesis, mevalonate pathway (module M00095, partly present)]
1. Acetyl-CoA <=> Acetoacetyl-CoA. Reaction R00238. No gene is listed for this step.
2. Acetoacetyl-CoA + Acetyl-CoA <=> (S)-3-Hydroxy-3-methylglutaryl-CoA. (S)-3-Hydroxy-3-methylglutaryl-CoA + CoA <=> Acetyl-CoA + H2O + Acetoacetyl-CoA (R01978, EC 2.3.3.10). Catalysed by hydroxymethylglutaryl-CoA synthase: mvaS (LRC_10510).
3. (S)-3-Hydroxy-3-methylglutaryl-CoA <=> (R)-Mevalonate. Reaction R02082. No gene is listed for this step.
4. (R)-Mevalonate <=> (R)-5-Phosphomevalonate. ATP + (R)-Mevalonate <=> ADP + (R)-5-Phosphomevalonate (R02245, EC 2.7.1.36). Catalysed by mevalonate kinase: LRC_09040.
5. (R)-5-Phosphomevalonate <=> (R)-5-Diphosphomevalonate. ATP + (R)-5-Phosphomevalonate <=> ADP + (R)-5-Diphosphomevalonate (R03245, EC 2.7.4.2). Catalysed by phosphomevalonate kinase: LRC_09020.
6. (R)-5-Diphosphomevalonate <=> Isopentenyl diphosphate. ATP + (R)-5-Diphosphomevalonate <=> ADP + Orthophosphate + Isopentenyl diphosphate + CO2 (R01121, EC 4.1.1.33). Catalysed by diphosphomevalonate decarboxylase: LRC_09030.
7. Isopentenyl diphosphate <=> Dimethylallyl diphosphate (R01123, EC 5.3.3.2). Catalysed by isopentenyl-diphosphate Delta-isomerase: LRC_09010.

[Ornithine-ammonia cycle (module M00978, partly present)]
1. Ammonia <=> L-Glutamine. ATP + L-Glutamate + Ammonia <=> ADP + Orthophosphate + L-Glutamine (R00253, EC 6.3.1.2). Catalysed by glutamine synthetase: glnA (LRC_12290).
2. L-Glutamine <=> Carbamoyl phosphate. 2 ATP + L-Glutamine + HCO3- + H2O <=> 2 ADP + Orthophosphate + L-Glutamate + Carbamoyl phosphate (R00575, EC 6.3.5.5). Catalysed by carbamoyl-phosphate synthase large subunit: LRC_09260; carbamoyl-phosphate synthase small subunit: LRC_09250.
3. Carbamoyl phosphate <=> L-Citrulline. Carbamoyl phosphate + L-Ornithine <=> Orthophosphate + L-Citrulline (R01398, EC 2.1.3.3). Catalysed by ornithine carbamoyltransferase: LRC_17870.
4. L-Citrulline <=> N-(L-Arginino)succinate. ATP + L-Citrulline + L-Aspartate <=> AMP + Diphosphate + N-(L-Arginino)succinate (R01954, EC 6.3.4.5). Catalysed by argininosuccinate synthase: argG (LRC_04550).
5. N-(L-Arginino)succinate <=> L-Arginine. N-(L-Arginino)succinate <=> Fumarate + L-Arginine (R01086, EC 4.3.2.1). Catalysed by argininosuccinate lyase: argH (LRC_04540).
6. L-Arginine <=> CO2 + Ammonia. Reaction R13308. No gene is listed for this step.

[Trehalose biosynthesis, D-glucose-1P => trehalose (module M00565, partly present)]
1. D-Glucose 1-phosphate <=> ADP-glucose. ATP + D-Glucose 1-phosphate <=> Diphosphate + ADP-glucose (R00948, EC 2.7.7.27). Catalysed by glucose-1-phosphate adenylyltransferase: glgC (LRC_15280).
2. ADP-glucose <=> Amylose. ADP-glucose + Amylose <=> ADP + Amylose (R02421, EC 2.4.1.21). Catalysed by starch synthase: glgA (LRC_15270).
3. Amylose <=> Starch (R02110, EC 2.4.1.18). Catalysed by 1,4-alpha-glucan branching enzyme: glgB (LRC_15300).
4. Starch <=> Maltodextrin. Reaction R11261. No gene is listed for this step.
5. Maltodextrin <=> 1-alpha-D-[(1->4)-alpha-D-Glucosyl](n-1)-alpha-D-glucopyranoside. Reaction R01824. No gene is listed for this step.
6. 1-alpha-D-[(1->4)-alpha-D-Glucosyl](n-1)-alpha-D-glucopyranoside <=> alpha,alpha-Trehalose. Reaction R11256. No gene is listed for this step.

[Further reactions]
  (S)-3-Hydroxy-3-methylglutaryl-CoA <=> (R)-Mevalonate. (R)-Mevalonate + CoA + 2 NAD+ <=> (S)-3-Hydroxy-3-methylglutaryl-CoA + 2 NADH + 2 H+ (R02081, EC 1.1.1.88). Catalysed by hydroxymethylglutaryl-CoA reductase: LRC_04410.
  3-Methyl-2-oxobutanoic acid <=> L-Valine. L-Valine + 2-Oxoglutarate <=> 3-Methyl-2-oxobutanoic acid + L-Glutamate (R01214, EC 2.6.1.42). Catalysed by branched-chain amino acid aminotransferase: LRC_00590, LRC_00930.
  (S)-3-Methyl-2-oxopentanoic acid <=> L-Isoleucine. L-Isoleucine + 2-Oxoglutarate <=> (S)-3-Methyl-2-oxopentanoic acid + L-Glutamate (R02199, EC 2.6.1.42). Catalysed by branched-chain amino acid aminotransferase: LRC_00590, LRC_00930.
  2-Phosphoglycolate <=> Glycolate. 2-Phosphoglycolate + H2O <=> Glycolate + Orthophosphate (R01334, EC 3.1.3.18). Catalysed by phosphoglycolate phosphatase: LRC_17960.
  Glyoxylate + L-Glutamate <=> 2-Oxoglutarate + Glycine. Glycine + 2-Oxoglutarate <=> Glyoxylate + L-Glutamate (R00372, EC 2.6.1.-). Catalysed by 2-aminoadipate transaminase: LRC_16620.
  5-Amino-6-(5'-phospho-D-ribitylamino)uracil <=> 5-Amino-6-(1-D-ribitylamino)uracil. 5-Amino-6-(5'-phospho-D-ribitylamino)uracil + H2O <=> 5-Amino-6-(1-D-ribitylamino)uracil + Orthophosphate (R07280, EC 3.1.3.104). Catalysed by 5-amino-6-(5-phospho-D-ribitylamino)uracil phosphatase: LRC_08800.
  Riboflavin <=> FMN. ATP + Riboflavin <=> ADP + FMN (R00549, EC 2.7.1.26). Catalysed by riboflavin kinase / FMN adenylyltransferase: ribF (LRC_10030).
  FMN <=> FAD. ATP + FMN <=> Diphosphate + FAD (R00161, EC 2.7.7.2). Catalysed by riboflavin kinase / FMN adenylyltransferase: ribF.
  D-Fructose 6-phosphate <=> D-Mannose 6-phosphate. D-Mannose 6-phosphate <=> D-Fructose 6-phosphate (R00772, EC 5.3.1.8). Catalysed by mannose-6-phosphate isomerase: manA (LRC_13720).
  4-(Cytidine 5'-diphospho)-2-C-methyl-D-erythritol <=> 2-Phospho-4-(cytidine 5'-diphospho)-2-C-methyl-D-erythritol. 4-(Cytidine 5'-diphospho)-2-C-methyl-D-erythritol + ATP <=> 2-Phospho-4-(cytidine 5'-diphospho)-2-C-methyl-D-erythritol + ADP (R05634, EC 2.7.1.148). Catalysed by 4-diphosphocytidyl-2-C-methyl-D-erythritol kinase: ispE (LRC_04520).
  Anthraniloyl-CoA <=> 2-Methylquinolin-4-ol. Anthraniloyl-CoA + 2 Malonyl-CoA <=> 2-Methylquinolin-4-ol + 3 CO2 + 3 CoA (R12049, EC 2.3.1.-). Catalysed by acyl carrier protein: acpP (LRC_12080), acpP (LRC_14140).
  Indoleglycerol phosphate <=> Indole. Indoleglycerol phosphate <=> Indole + D-Glyceraldehyde 3-phosphate (R02340, EC 4.2.1.20). Catalysed by tryptophan synthase alpha chain: LRC_07960; tryptophan synthase beta chain: LRC_07950.
  L-Methionine <=> S-Adenosyl-L-methionine. Orthophosphate + Diphosphate + S-Adenosyl-L-methionine <=> ATP + L-Methionine + H2O (R00177, EC 2.5.1.6). Catalysed by S-adenosylmethionine synthetase: metK (LRC_14470).
  Acetyl-CoA + Oxaloacetate <=> Citrate. Citrate + CoA <=> Acetyl-CoA + H2O + Oxaloacetate (R00351, EC 2.3.3.5). Catalysed by 2-methylcitrate synthase: prpC (LRC_05950).
  Citrate <=> cis-Aconitate. Citrate <=> cis-Aconitate + H2O (R01325, EC 4.2.1.3). Catalysed by aconitate hydratase A / 2-methylisocitrate dehydratase: acnA (LRC_05940).
  cis-Aconitate <=> Isocitrate. Isocitrate <=> cis-Aconitate + H2O (R01900, EC 4.2.1.3). Catalysed by aconitate hydratase A / 2-methylisocitrate dehydratase: acnA.
  Phenylpyruvate <=> L-Phenylalanine. L-Phenylalanine + 2-Oxoglutarate <=> Phenylpyruvate + L-Glutamate (R00694, EC 2.6.1.9). Catalysed by histidinol-phosphate aminotransferase: hisC.
  trans,trans-Farnesyl diphosphate <=> di-trans,poly-cis-Undecaprenyl diphosphate. trans,trans-Farnesyl diphosphate + 8 Isopentenyl diphosphate <=> di-trans,poly-cis-Undecaprenyl diphosphate + 8 Diphosphate (R06447, EC 2.5.1.31). Catalysed by undecaprenyl diphosphate synthase: LRC_08600.
  Acyl-carrier protein + Malonyl-CoA <=> Malonyl-[acyl-carrier protein]. Malonyl-CoA + Acyl-carrier protein <=> CoA + Malonyl-[acyl-carrier protein] (R01626, EC 2.3.1.39). Catalysed by [acyl-carrier-protein] S-malonyltransferase: fabD (LRC_14130).
  Acetyl-CoA <=> Malonyl-CoA. ATP + Acetyl-CoA + HCO3- <=> ADP + Orthophosphate + Malonyl-CoA (R00742, EC 6.4.1.2). Catalysed by acetyl-CoA carboxylase, biotin carboxylase subunit: accC (LRC_14080); acetyl-CoA carboxylase carboxyl transferase subunit alpha: accA (LRC_14060); acetyl-CoA carboxylase carboxyl transferase subunit beta: accD (LRC_14070); acetyl-CoA carboxylase biotin carboxyl carrier protein: accB (LRC_14100).
  Malonyl-CoA <=> Dodecanoyl-[acyl-carrier protein]. Malonyl-CoA + Acetyl-CoA <=> Dodecanoyl-[acyl-carrier protein] (R11671). Catalysed by 3-oxoacyl-[acyl-carrier protein] reductase: LRC_01610, LRC_07830, fabG (LRC_14120); enoyl-[acyl-carrier protein] reductase I: fabI (LRC_14050); [acyl-carrier-protein] S-malonyltransferase: fabD.
  Oxaloacetate <=> Phosphoenolpyruvate. ATP + Oxaloacetate <=> ADP + Phosphoenolpyruvate + CO2 (R00341, EC 4.1.1.49). Catalysed by phosphoenolpyruvate carboxykinase (ATP): pckA (LRC_07570).
  Phosphoenolpyruvate + Glycerone <=> Pyruvate + Glycerone phosphate (R01012, EC 2.7.1.121). Catalysed by phosphoenolpyruvate---glycerone phosphotransferase subunit DhaK: dhaK (LRC_17770).
  Pyruvate <=> Phosphoenolpyruvate. ATP + Pyruvate <=> ADP + Phosphoenolpyruvate (R00200, EC 2.7.1.40). Catalysed by pyruvate kinase: LRC_08170.
  L-Tyrosine <=> 3-(4-Hydroxyphenyl)pyruvate. L-Tyrosine + 2-Oxoglutarate <=> 3-(4-Hydroxyphenyl)pyruvate + L-Glutamate (R00734, EC 2.6.1.9). Catalysed by histidinol-phosphate aminotransferase: hisC.
  Dimethylallyl diphosphate <=> tRNA containing 6-isopentenyladenosine. Dimethylallyl diphosphate + tRNA adenine <=> Diphosphate + tRNA containing 6-isopentenyladenosine (R01122, EC 2.5.1.75). Catalysed by tRNA dimethylallyltransferase: miaA (LRC_12320).
